Phenylalanine metabolism in Staphylococcus aureus M1533
Subsystem of AGORA2 Staphylococcus aureus M1533, a genome-scale metabolic model of Staphylococcus aureus M1533, version 2.01. It holds 11 reactions and 11 genes.

1. 3-deoxy-D-arabino-heptulosonate 7-phosphate synthetase (DDPA), EC 4.1.2.15
   D-Erythrose 4-phosphate + H2O + Phosphoenolpyruvate -> 2-Dehydro-3-deoxy-D-arabino-heptonate 7-phosphate + phosphate  (cytosol)
   Genes: UEI_RS10145 and unknown genes

2. 3-dehydroquinate synthase (DHQS), EC 4.2.3.4
   2-Dehydro-3-deoxy-D-arabino-heptonate 7-phosphate -> 3-Dehydroquinate + phosphate  (cytosol)
   Genes: UEI_RS08835

3. 3-dehydroquinate dehydratase, irreversible (DHQTi), EC 4.2.1.10
   3-Dehydroquinate -> 3-Dehydroshikimate + H2O  (cytosol)
   Genes: UEI_RS05695

4. shikimate dehydrogenase (SHK3Dr), EC 1.1.1.25
   3-Dehydroshikimate + H+ + NADPH <-> NADP+ + Shikimate  (cytosol)
   Genes: UEI_RS09465

5. shikimate kinase (SHKK), EC 2.7.1.71
   ATP + Shikimate -> ADP + H+ + Shikimate 5-phosphate  (cytosol)
   Genes: 1158501.3.1039_1.peg

6. 3-phosphoshikimate 1-carboxyvinyltransferase (PSCVT), EC 2.5.1.19
   Phosphoenolpyruvate + Shikimate 5-phosphate <-> 5-O-(1-Carboxyvinyl)-3-phosphoshikimate + phosphate  (cytosol)
   Genes: 1158501.3.964_6.peg

7. chorismate synthase (CHORS), EC 4.2.3.5
   5-O-(1-Carboxyvinyl)-3-phosphoshikimate -> chorismate + phosphate  (cytosol)
   Genes: 1158501.3.966.peg

8. chorismate mutase (CHORM), EC 5.4.99.5
   chorismate -> Prephenate  (cytosol)
   Genes: 1158501.3.1234_10.peg

9. L-arogenate:2-oxoglutarate aminotransferase (LARGNAT), EC 2.6.1.57
   L-Arogenate + Oxaloacetate <-> L-aspartate + Prephenate  (cytosol)
   Genes: 1158501.3.1432_21.peg or 1158501.3.244_17.peg

10. prephenate dehydratase (PPNDH), EC 4.2.1.51
   H+ + Prephenate -> CO2 + H2O + keto-phenylpyruvate  (cytosol)
   Genes: 1158501.3.1411_13.peg

11. Phenylalanine Transaminase (PHETA1), EC 2.6.1.1, 2.6.1.42, 2.6.1.5, 2.6.1.57, 2.6.1.58, 2.6.1.9
   2-Oxoglutarate + L-phenylalanine <-> L-glutamate + keto-phenylpyruvate  (cytosol)
   Genes: 1158501.3.1432_21.peg or 1158501.3.244_17.peg